# Cardiolipin Biosynthesis CL(10:0/17:0/18:0/21:0) (SMP0178405)

Organism: Homo sapiens
Category: Metabolite Pathway / Metabolic

## Description
Cardiolipin (CL) is an important component of the inner mitochondrial membrane where it constitutes about 20% of the total lipid composition. It is essential for the optimal function of numerous enzymes that are involved in mitochondrial energy metabolism (Wikipedia). Cardiolipin biosynthesis occurs mainly in the mitochondria, but there also exists an alternative synthesis route for CDP-diacylglycerol that takes place in the endoplasmic reticulum. This second route may supplement this pathway. All membrane-localized enzymes are coloured dark green in the image. First, dihydroxyacetone phosphate (or glycerone phosphate) from glycolysis is used by the cytosolic enzyme glycerol-3-phosphate dehydrogenase [NAD(+)] to synthesize sn-glycerol 3-phosphate. Second, the mitochondrial outer membrane enzyme glycerol-3-phosphate acyltransferase esterifies an acyl-group to the sn-1 position of sn-glycerol 3-phosphate to form 1-acyl-sn-glycerol 3-phosphate (lysophosphatidic acid or LPA). Third, the enzyme 1-acyl-sn-glycerol-3-phosphate acyltransferase converts LPA into phosphatidic acid (PA or 1,2-diacyl-sn-glycerol 3-phosphate) by esterifying an acyl-group to the sn-2 position of the glycerol backbone. PA is then transferred to the inner mitochondrial membrane to continue cardiolipin synthesis. Fourth, magnesium-dependent phosphatidate cytidylyltransferase catalyzes the conversion of PA into CDP-diacylglycerol. Fifth, CDP-diacylglycerol--glycerol-3-phosphate 3-phosphatidyltransferase synthesizes phosphatidylglycerophosphate (PGP). Sixth, phosphatidylglycerophosphatase and protein-tyrosine phosphatase dephosphorylates PGP to form phosphatidylglycerol (PG). Last, cardiolipin synthase catalyzes the synthesis of cardiolipin by transferring a phosphatidyl group from a second CDP-diacylglycerol to PG. It requires a divalent metal cation cofactor.

## References
PMID 16678169, PMID 21173190, PMID 22409430, PMID 18238778, PMID 16460752, PMID 24549054, PMID 7772607, PMID 14702039, PMID 17974005